A KEGG organism pathway
Organism: Azotobacter vinelandii CA (Prokaryotes > Bacteria > other Gammaproteobacteria > Azotobacter)
Genes are placed on KEGG's reference pathway by orthology. The organism may not use every step.

Reaction sequence 1
1) Pyruvate => (S)-2-Acetolactate. (S)-2-Acetolactate + CO2 <=> 2 Pyruvate (R00226, EC 2.2.1.6). Catalysed by acetolactate synthase I/II/III large subunit: ilvI (AvCA_42520); acetolactate synthase I/III small subunit: ilvH (AvCA_42510).
2) (S)-2-Acetolactate <=> 3-Hydroxy-3-methyl-2-oxobutanoic acid (R05071, EC 1.1.1.86). Catalysed by ketol-acid reductoisomerase: ilvC (AvCA_42500).
3) 3-Hydroxy-3-methyl-2-oxobutanoic acid => (R)-2,3-Dihydroxy-3-methylbutanoate. (R)-2,3-Dihydroxy-3-methylbutanoate + NADP+ <=> 3-Hydroxy-3-methyl-2-oxobutanoic acid + NADPH + H+ (R04440, EC 1.1.1.86). Catalysed by ketol-acid reductoisomerase: ilvC.
- Alternative to steps 2-3: (S)-2-Acetolactate => (R)-2,3-Dihydroxy-3-methylbutanoate. (R)-2,3-Dihydroxy-3-methylbutanoate + NADP+ <=> (S)-2-Acetolactate + NADPH + H+ (R04439, EC 1.1.1.86). Catalysed by ketol-acid reductoisomerase: ilvC.
4) (R)-2,3-Dihydroxy-3-methylbutanoate => 3-Methyl-2-oxobutanoic acid. (R)-2,3-Dihydroxy-3-methylbutanoate <=> 3-Methyl-2-oxobutanoic acid + H2O (R04441, EC 4.2.1.9). Catalysed by dihydroxy-acid dehydratase: ilvD (AvCA_03310).
5) 3-Methyl-2-oxobutanoic acid <=> L-Valine. L-Valine + 2-Oxoglutarate <=> 3-Methyl-2-oxobutanoic acid + L-Glutamate (R01214, EC 2.6.1.42). Catalysed by branched-chain amino acid aminotransferase: ilvE (AvCA_44880).
6) New starting compound: 2-Oxobutanoate => (S)-2-Aceto-2-hydroxybutanoate. Pyruvate + 2-Oxobutanoate <=> (S)-2-Aceto-2-hydroxybutanoate + CO2 (R08648, EC 2.2.1.6). Catalysed by acetolactate synthase I/II/III large subunit: ilvI; acetolactate synthase I/III small subunit: ilvH.
7) (S)-2-Aceto-2-hydroxybutanoate <=> (R)-3-Hydroxy-3-methyl-2-oxopentanoate (R05069, EC 1.1.1.86). Catalysed by ketol-acid reductoisomerase: ilvC.
8) (R)-3-Hydroxy-3-methyl-2-oxopentanoate => (R)-2,3-Dihydroxy-3-methylpentanoate. (R)-2,3-Dihydroxy-3-methylpentanoate + NADP+ <=> (R)-3-Hydroxy-3-methyl-2-oxopentanoate + NADPH + H+ (R05068, EC 1.1.1.86). Catalysed by ketol-acid reductoisomerase: ilvC.
9) (R)-2,3-Dihydroxy-3-methylpentanoate => (S)-3-Methyl-2-oxopentanoic acid. (R)-2,3-Dihydroxy-3-methylpentanoate <=> (S)-3-Methyl-2-oxopentanoic acid + H2O (R05070, EC 4.2.1.9). Catalysed by dihydroxy-acid dehydratase: ilvD.
10) (S)-3-Methyl-2-oxopentanoic acid <=> L-Isoleucine. L-Isoleucine + 2-Oxoglutarate <=> (S)-3-Methyl-2-oxopentanoic acid + L-Glutamate (R02199, EC 2.6.1.42). Catalysed by branched-chain amino acid aminotransferase: ilvE.

Reaction sequence 2
1) Oxaloacetate + Acetyl-CoA => Citrate. Citrate + CoA <=> Acetyl-CoA + H2O + Oxaloacetate (R00351, EC 2.3.3.1, 2.3.3.5). Catalysed by citrate synthase: gltA (AvCA_29820); 2-methylcitrate synthase: prpC (AvCA_23220).
2) Citrate => Isocitrate. Citrate <=> cis-Aconitate + H2O (R01325, EC 4.2.1.3). Catalysed by aconitate hydratase: acnA (AvCA_20040); aconitate hydratase 2 / 2-methylisocitrate dehydratase: acnB (AvCA_23470). Then: Isocitrate <=> cis-Aconitate + H2O (R01900, EC 4.2.1.3). Catalysed by aconitate hydratase: acnA; aconitate hydratase 2 / 2-methylisocitrate dehydratase: acnB. Alternatively: Citrate <=> Isocitrate (R01324, EC 4.2.1.3). Catalysed by aconitate hydratase: acnA; aconitate hydratase 2 / 2-methylisocitrate dehydratase: acnB.
3) Isocitrate => 2-Oxoglutarate. Isocitrate + NADP+ <=> Oxalosuccinate + NADPH + H+ (R01899, EC 1.1.1.42). Catalysed by isocitrate dehydrogenase: icd (AvCA_28310). Then: Oxalosuccinate <=> 2-Oxoglutarate + CO2 (R00268, EC 1.1.1.42). Catalysed by isocitrate dehydrogenase: icd. Alternatively: Isocitrate + NADP+ <=> 2-Oxoglutarate + CO2 + NADPH + H+ (R00267, EC 1.1.1.42). Catalysed by isocitrate dehydrogenase: icd.

Reaction sequence 3
1) L-Glutamate => N-Acetyl-L-glutamate. Acetyl-CoA + L-Glutamate <=> CoA + N-Acetyl-L-glutamate (R00259, EC 2.3.1.1). Catalysed by glutamate N-acetyltransferase / amino-acid N-acetyltransferase: argJ (AvCA_13350); amino-acid N-acetyltransferase: argA (AvCA_04920); N-acetylglutamate synthase: AvCA_12020.
2) N-Acetyl-L-glutamate => N-Acetyl-L-glutamate 5-phosphate. ATP + N-Acetyl-L-glutamate <=> ADP + N-Acetyl-L-glutamate 5-phosphate (R02649, EC 2.7.2.8). Catalysed by acetylglutamate kinase: argB (AvCA_02900).
3) N-Acetyl-L-glutamate 5-phosphate => N-Acetyl-L-glutamate 5-semialdehyde. N-Acetyl-L-glutamate 5-semialdehyde + Orthophosphate + NADP+ <=> N-Acetyl-L-glutamate 5-phosphate + NADPH + H+ (R03443, EC 1.2.1.38). Catalysed by N-acetyl-gamma-glutamyl-phosphate reductase: argC (AvCA_46040).
4) N-Acetyl-L-glutamate 5-semialdehyde => N-Acetylornithine. N-Acetylornithine + 2-Oxoglutarate <=> N-Acetyl-L-glutamate 5-semialdehyde + L-Glutamate (R02283, EC 2.6.1.11). Catalysed by acetylornithine/N-succinyldiaminopimelate aminotransferase: AvCA_04730.
5) N-Acetylornithine => L-Ornithine. N-Acetylornithine + H2O <=> Acetate + L-Ornithine (R00669, EC 3.5.1.16). Catalysed by acetylornithine deacetylase: argE (AvCA_04910). Alternatively: N-Acetylornithine + L-Glutamate <=> L-Ornithine + N-Acetyl-L-glutamate (R02282, EC 2.3.1.35). Catalysed by glutamate N-acetyltransferase / amino-acid N-acetyltransferase: argJ.

Reaction sequence 4
1) 3-Methyl-2-oxobutanoic acid + Acetyl-CoA => alpha-Isopropylmalate. alpha-Isopropylmalate + CoA <=> Acetyl-CoA + 3-Methyl-2-oxobutanoic acid + H2O (R01213, EC 2.3.3.13). Catalysed by 2-isopropylmalate synthase: AvCA_40120, leuA (AvCA_42440).
2) alpha-Isopropylmalate => (2R,3S)-3-Isopropylmalate. alpha-Isopropylmalate <=> 2-Isopropylmaleate + H2O (R03968, EC 4.2.1.33). Catalysed by 3-isopropylmalate/(R)-2-methylmalate dehydratase large subunit: leuC2 (AvCA_09810), leuC (AvCA_34280); 3-isopropylmalate/(R)-2-methylmalate dehydratase small subunit: leuD2 (AvCA_09800), leuD (AvCA_34270). Then: (2R,3S)-3-Isopropylmalate <=> 2-Isopropylmaleate + H2O (R04001, EC 4.2.1.33). Catalysed by 3-isopropylmalate/(R)-2-methylmalate dehydratase large subunit: leuC2, leuC; 3-isopropylmalate/(R)-2-methylmalate dehydratase small subunit: leuD2, leuD.
3) (2R,3S)-3-Isopropylmalate => 4-Methyl-2-oxopentanoate. (2R,3S)-3-Isopropylmalate + NAD+ <=> (2S)-2-Isopropyl-3-oxosuccinate + NADH + H+ (R04426, EC 1.1.1.85). Catalysed by 3-isopropylmalate dehydrogenase: leuB (AvCA_34260). Then: 4-Methyl-2-oxopentanoate + CO2 <=> (2S)-2-Isopropyl-3-oxosuccinate (R01652). Non-enzymatic.

Reaction sequence 5 (genes listed for only part of it)
1) L-Aspartate => 4-Phospho-L-aspartate. ATP + L-Aspartate <=> ADP + 4-Phospho-L-aspartate (R00480, EC 2.7.2.4). Catalysed by aspartate kinase: lysC (AvCA_34450).
2) 4-Phospho-L-aspartate => L-Aspartate 4-semialdehyde. L-Aspartate 4-semialdehyde + Orthophosphate + NADP+ <=> 4-Phospho-L-aspartate + NADPH + H+ (R02291, EC 1.2.1.11). Catalysed by aspartate-semialdehyde dehydrogenase: asd (AvCA_34250).
3) L-Aspartate 4-semialdehyde => L-2,4-Diaminobutanoate. L-Glutamate + L-Aspartate 4-semialdehyde <=> 2-Oxoglutarate + L-2,4-Diaminobutanoate (R06977, EC 2.6.1.76). Catalysed by diaminobutyrate-2-oxoglutarate transaminase: AvCA_25640.
4) L-2,4-Diaminobutanoate => N(gamma)-Acetyldiaminobutyrate. Reaction R06978. No gene is listed for this step.
5) N(gamma)-Acetyldiaminobutyrate => Ectoine. Reaction R06979. No gene is listed for this step.

Reaction sequence 6 (genes listed for only part of it)
1) Pyruvate => (R)-2-Methylmalate. Reaction R07399. No gene is listed for this step.
2) (R)-2-Methylmalate => 2-Methylmaleate. (R)-2-Methylmalate <=> 2-Methylmaleate + H2O (R03896, EC 4.2.1.35). Catalysed by 3-isopropylmalate/(R)-2-methylmalate dehydratase large subunit: leuC2, leuC; 3-isopropylmalate/(R)-2-methylmalate dehydratase small subunit: leuD2, leuD.
3) 2-Methylmaleate => D-erythro-3-Methylmalate. 2-Methylmaleate + H2O <=> D-erythro-3-Methylmalate (R03898, EC 4.2.1.35). Catalysed by 3-isopropylmalate/(R)-2-methylmalate dehydratase large subunit: leuC2, leuC; 3-isopropylmalate/(R)-2-methylmalate dehydratase small subunit: leuD2, leuD.
4) D-erythro-3-Methylmalate => 2-Oxobutanoate. 2-Oxobutanoate + CO2 + NADH + H+ <=> D-erythro-3-Methylmalate + NAD+ (R00994, EC 1.1.1.85). Catalysed by 3-isopropylmalate dehydrogenase: leuB.

Further reactions
- 2-Oxoglutarate <=> L-Glutamate. L-Alanine + 2-Oxoglutarate <=> Pyruvate + L-Glutamate (R00258, EC 2.6.1.2). Catalysed by alanine-synthesizing transaminase: AvCA_15420.
- Links 2-Oxoglutarate + L-Phenylalanine and L-Glutamate + Phenylpyruvate. L-Phenylalanine + 2-Oxoglutarate <=> Phenylpyruvate + L-Glutamate (R00694, EC 2.6.1.1). Catalysed by aspartate aminotransferase: AvCA_21440.
- Links 2-Oxoglutarate + L-Tyrosine and L-Glutamate + 3-(4-Hydroxyphenyl)pyruvate. L-Tyrosine + 2-Oxoglutarate <=> 3-(4-Hydroxyphenyl)pyruvate + L-Glutamate (R00734, EC 2.6.1.1). Catalysed by aspartate aminotransferase: AvCA_21440.
- 2-Oxoglutarate => Succinyl-CoA. 2-Oxoglutarate + CoA + NAD+ <=> Succinyl-CoA + CO2 + NADH + H+ (R08549, EC 1.2.1.105). Catalysed by 2-oxoglutarate dehydrogenase E1 component: sucA (AvCA_29770); dihydrolipoyl dehydrogenase: lpdA (AvCA_29750); 2-oxoglutarate dehydrogenase E2 component (dihydrolipoamide succinyltransferase): sucB (AvCA_29760).
- 2-Oxoadipate => Glutaryl-CoA. 2-Oxoadipate + CoA + NAD+ <=> Glutaryl-CoA + CO2 + NADH + H+ (R01933, EC 1.2.1.-). Catalysed by dihydrolipoyl dehydrogenase: lpdA; 2-oxoglutarate dehydrogenase E2 component (dihydrolipoamide succinyltransferase): sucB.
- Pyruvate => Acetyl-CoA. Pyruvate + CoA + NAD+ <=> Acetyl-CoA + CO2 + NADH + H+ (R00209, EC 1.2.1.104). Catalysed by pyruvate dehydrogenase E1 component subunit alpha: pdhA (AvCA_46170); pyruvate dehydrogenase E1 component subunit beta: pdhB (AvCA_46160); pyruvate dehydrogenase E1 component: aceE (AvCA_44900); dihydrolipoyl dehydrogenase: lpdA; pyruvate dehydrogenase E2 component (dihydrolipoyllysine-residue acetyltransferase): acoC (AvCA_41750), aceF (AvCA_44910).
- 3-Methyl-2-oxobutanoic acid => 2-Methylpropanoyl-CoA. 3-Methyl-2-oxobutanoic acid + CoA + NAD+ <=> 2-Methylpropanoyl-CoA + CO2 + NADH + H+ (R01210, EC 1.2.1.25). Catalysed by 2-oxoisovalerate dehydrogenase E1 component subunit alpha: AvCA_10770; 2-oxoisovalerate dehydrogenase E1 component subunit beta: AvCA_10780; dihydrolipoyl dehydrogenase: lpdA; 2-oxoisovalerate dehydrogenase E2 component (dihydrolipoyl transacylase): AvCA_10790.
- 2-Oxobutanoate <=> (S)-2-Aminobutanoate. (S)-2-Aminobutanoate + 2-Oxoglutarate <=> 2-Oxobutanoate + L-Glutamate (R10991, EC 2.6.1.42). Catalysed by branched-chain amino acid aminotransferase: ilvE.
- (S)-3-Methyl-2-oxopentanoic acid => (S)-2-Methylbutanoyl-CoA. (S)-3-Methyl-2-oxopentanoic acid + CoA + NAD+ <=> (S)-2-Methylbutanoyl-CoA + CO2 + NADH + H+ (R03171, EC 1.2.1.25). Catalysed by 2-oxoisovalerate dehydrogenase E1 component subunit alpha: AvCA_10770; 2-oxoisovalerate dehydrogenase E1 component subunit beta: AvCA_10780; dihydrolipoyl dehydrogenase: lpdA; 2-oxoisovalerate dehydrogenase E2 component (dihydrolipoyl transacylase): AvCA_10790.
- Oxaloacetate <=> L-Aspartate. L-Aspartate + 2-Oxoglutarate <=> Oxaloacetate + L-Glutamate (R00355, EC 2.6.1.1). Catalysed by aspartate aminotransferase: AvCA_21440.
- alpha-Isopropylmalate => (2R,3S)-3-Isopropylmalate. (2R,3S)-3-Isopropylmalate <=> alpha-Isopropylmalate (R10170, EC 4.2.1.33). Catalysed by 3-isopropylmalate/(R)-2-methylmalate dehydratase large subunit: leuC2, leuC; 3-isopropylmalate/(R)-2-methylmalate dehydratase small subunit: leuD2, leuD.
- (2R,3S)-3-Isopropylmalate => 4-Methyl-2-oxopentanoate. (2R,3S)-3-Isopropylmalate + NAD+ <=> 4-Methyl-2-oxopentanoate + CO2 + NADH + H+ (R10052, EC 1.1.1.85). Catalysed by 3-isopropylmalate dehydrogenase: leuB.
- 4-Methyl-2-oxopentanoate <=> L-Leucine. L-Leucine + 2-Oxoglutarate <=> 4-Methyl-2-oxopentanoate + L-Glutamate (R01090, EC 2.6.1.42). Catalysed by branched-chain amino acid aminotransferase: ilvE.
- 4-Methyl-2-oxopentanoate => 3-Methylbutanoyl-CoA. 4-Methyl-2-oxopentanoate + CoA + NAD+ <=> 3-Methylbutanoyl-CoA + CO2 + NADH + H+ (R01651, EC 1.2.1.25). Catalysed by 2-oxoisovalerate dehydrogenase E1 component subunit alpha: AvCA_10770; 2-oxoisovalerate dehydrogenase E1 component subunit beta: AvCA_10780; dihydrolipoyl dehydrogenase: lpdA; 2-oxoisovalerate dehydrogenase E2 component (dihydrolipoyl transacylase): AvCA_10790.
- 2-(2'-Methylthio)ethylmalic acid <=> 3-(2'-Methylthio)ethylmalic acid (R08620, EC 4.2.1.170). Catalysed by 3-isopropylmalate/(R)-2-methylmalate dehydratase large subunit: leuC2, leuC.
- Links 2-Oxo-5-methylthiopentanoic acid and Homomethionine. 2-Oxo-5-methylthiopentanoic acid + L-Amino acid <=> Homomethionine + 2-Oxo acid (R08622, EC 2.6.1.-). Catalysed by branched-chain amino acid aminotransferase: ilvE.
- 2-(3'-Methylthio)propylmalic acid <=> 3-(3'-Methylthio)propylmalic acid (R08624, EC 4.2.1.170). Catalysed by 3-isopropylmalate/(R)-2-methylmalate dehydratase large subunit: leuC2, leuC.
- Links 2-Oxo-6-methylthiohexanoic acid and Dihomomethionine. 2-Oxo-6-methylthiohexanoic acid + L-Amino acid <=> Dihomomethionine + 2-Oxo acid (R08626, EC 2.6.1.-). Catalysed by branched-chain amino acid aminotransferase: ilvE.
- 2-(4'-Methylthio)butylmalic acid <=> 3-(4'-Methylthio)butylmalic acid (R08628, EC 4.2.1.170). Catalysed by 3-isopropylmalate/(R)-2-methylmalate dehydratase large subunit: leuC2, leuC.
- 2-(5'-Methylthio)pentylmalic acid <=> 3-(5'-Methylthio)pentylmalic acid (R08634, EC 4.2.1.170). Catalysed by 3-isopropylmalate/(R)-2-methylmalate dehydratase large subunit: leuC2, leuC.
- 2-(6'-Methylthio)hexylmalic acid <=> 3-(6'-Methylthio)hexylmalic acid (R08641, EC 4.2.1.170). Catalysed by 3-isopropylmalate/(R)-2-methylmalate dehydratase large subunit: leuC2, leuC.
- 2-(7'-Methylthio)heptylmalic acid <=> 3-(7'-Methylthio)heptylmalic acid (R08645, EC 4.2.1.170). Catalysed by 3-isopropylmalate/(R)-2-methylmalate dehydratase large subunit: leuC2, leuC.

The pathway described above: 2-Oxocarboxylic acid metabolism - Azotobacter vinelandii CA
KEGG pathway avl01210
Class: Pathway map

2-Oxocarboxylic acids, also called 2-oxo acids and alpha-keto acids, are the most elementary set of metabolites that includes pyruvate (2-oxopropanoate), 2-oxobutanoate, oxaloacetate (2-oxosuccinate) and 2-oxoglutarate. This diagram illustrates the architecture of chain extension and modification reaction modules for 2-oxocarboxylic acids. The chain extension module RM001 is a tricarboxylic pathway where acetyl-CoA derived carbon is used to extend the chain length by one. The chain modification modules RM002 (including RM032) and RM033, together with a reductive amination step (RC00006 or RC00036), generate basic and branched-chain amino acids, respectively. The modification module RM030 is used in the biosynthesis of glucosinolates, a class of plant secondary metabolites, for conversion to oxime followed by addition of thio-glucose moiety. Furthermore, the chain extension from 2-oxoadipate to 2-oxosuberate is followed by coenzyme B biosynthesis in methonogenic archaea.

Modules complete in this genome
- Valine/isoleucine biosynthesis, pyruvate => valine / 2-oxobutanoate => isoleucine (M00019)
- Ornithine biosynthesis, glutamate => ornithine (M00028)
- Citrate cycle, first carbon oxidation, oxaloacetate => 2-oxoglutarate (M00010)
- Citrate cycle, second carbon oxidation, 2-oxoglutarate => oxaloacetate (M00011)
- Leucine biosynthesis, 2-oxoisovalerate => 2-oxoisocaproate (M00432)
- Pyruvate oxidation, pyruvate => acetyl-CoA (M00307)

Related pathways
- Citrate cycle (TCA cycle); Arginine biosynthesis; Alanine, aspartate and glutamate metabolism; Glycine, serine and threonine metabolism; Cysteine and methionine metabolism; Valine, leucine and isoleucine biosynthesis; Lysine biosynthesis; Lysine degradation; Pyruvate metabolism; Propanoate metabolism; Methane metabolism
